Cardiolipin Biosynthesis CL(8:0/16:0/a-17:0/i-19:0) (SMP0314239)

Organism: Mus musculus
Category: Metabolite Pathway / Metabolic

Reactions among these elements
1. Dihydroxyacetone phosphate + NADH => Glycerol 3-phosphate + NAD; catalyst: Glycerol-3-phosphate dehydrogenase [NAD(+)], cytoplasmic (Gpd1)
2. Octanoyl-CoA + Glycerol 3-phosphate => Coenzyme A + LysoPA(8:0/0:0); catalyst: Glycerol-3-phosphate acyltransferase (Gpam)

Proteins
Glycerol-3-phosphate dehydrogenase [NAD(+)], cytoplasmic (Gpd1, P13707); Glycerol-3-phosphate dehydrogenase [NAD(+)], cytoplasmic (Gpd1, Q5DTS5); 1-Acyl-sn-glycerol-3-phosphate acyltransferase epsilon (Agpat5, Q9D1E8); 1-acyl-sn-glycerol-3-phosphate acyltransferase epsilon (Agpat5, Q8CGN6); Phosphatidate cytidylyltransferase 2 (Cds2, Q99L43); Phosphatidate cytidylyltransferase 2 (Cds2, Q6NSU1); CDP-diacylglycerol--glycerol-3-phosphate 3-phosphatidyltransferase, mitochondrial (Pgs1, Q8BHF7); CDP-diacylglycerol--glycerol-3-phosphate 3-phosphatidyltransferase, mitochondrial (Pgs1, Q8R4R7); Phosphatidylglycerophosphatase and protein-tyrosine phosphatase 1 (Ptpmt1, Q66GT5); Phosphatidylglycerophosphatase and protein-tyrosine phosphatase 1 (Ptpmt1, Q9D622); Glycerol-3-phosphate acyltransferase; Cardiolipin synthase

Genes in the diagram
Gpam, Crls1

Metabolites
CDP-DG(a-17:0/i-19:0); Coenzyme A; Cytidine monophosphate; Cytidine triphosphate; Dihydroxyacetone phosphate; Glycerol 3-phosphate; Hydrogen Ion; LysoPA(8:0/0:0); NAD; NADH; Octanoyl-CoA; PA(8:0/16:0); PG(16:0/16:0); Phosphate; Pyrophosphate; Water

Description
Cardiolipin (CL) is an important component of the inner mitochondrial membrane where it constitutes about 20% of the total lipid composition. It is essential for the optimal function of numerous enzymes that are involved in mitochondrial energy metabolism (Wikipedia). Cardiolipin biosynthesis occurs mainly in the mitochondria, but there also exists an alternative synthesis route for CDP-diacylglycerol that takes place in the endoplasmic reticulum. This second route may supplement this pathway. All membrane-localized enzymes are coloured dark green in the image. First, dihydroxyacetone phosphate (or glycerone phosphate) from glycolysis is used by the cytosolic enzyme glycerol-3-phosphate dehydrogenase [NAD(+)] to synthesize sn-glycerol 3-phosphate. Second, the mitochondrial outer membrane enzyme glycerol-3-phosphate acyltransferase esterifies an acyl-group to the sn-1 position of sn-glycerol 3-phosphate to form 1-acyl-sn-glycerol 3-phosphate (lysophosphatidic acid or LPA). Third, the enzyme 1-acyl-sn-glycerol-3-phosphate acyltransferase converts LPA into phosphatidic acid (PA or 1,2-diacyl-sn-glycerol 3-phosphate) by esterifying an acyl-group to the sn-2 position of the glycerol backbone. PA is then transferred to the inner mitochondrial membrane to continue cardiolipin synthesis. Fourth, magnesium-dependent phosphatidate cytidylyltransferase catalyzes the conversion of PA into CDP-diacylglycerol. Fifth, CDP-diacylglycerol--glycerol-3-phosphate 3-phosphatidyltransferase synthesizes phosphatidylglycerophosphate (PGP). Sixth, phosphatidylglycerophosphatase and protein-tyrosine phosphatase dephosphorylates PGP to form phosphatidylglycerol (PG). Last, cardiolipin synthase catalyzes the synthesis of cardiolipin by transferring a phosphatidyl group from a second CDP-diacylglycerol to PG. It requires a divalent metal cation cofactor.

References
PMID 3027100, PMID 3755721, PMID 3015943, PMID 1721057, PMID 16682971, PMID 16141072